diacylglycerol and triacylglycerol biosynthesis in Nostoc punctiforme
Subsystem of Nostoc-punctiforme (paromita98/RECONSTRUCTION-OF-GENOME-SCALE-METABOLIC-MODEL), a genome-scale metabolic model of Nostoc punctiforme. It holds 17 reactions and 1 gene.

1. Acyl-CoA:2-acyl-sn-glycerol-3-phosphate O-acyltransferase, EC 2.3.1.51
   Acyl-CoA + 2-Acyl-sn-glycerol 3-phosphate => H+ + CoA + 1,2-diacyl-sn-glycerol 3-phosphate  (cytosol)
   Genes: NC_010628_1_4930731_4930063

2. 1-tetradecanoyl-sn-glycerol 3-phosphate O-acyltransferase (n-C12:0), EC 2.3.1.51
   H+ + Dodecanoyl-ACP + 1-dodecanoyl-sn-glycerol 3-phosphate => ACP + 1,2-didodecanoyl-sn-glycerol 3-phosphate  (cytosol)
   Genes: NC_010628_1_4930731_4930063

3. 1-tetradecanoyl-sn-glycerol 3-phosphate O-acyltransferase (n-C14:0), EC 2.3.1.51
   H+ + Myristoyl-ACP + 1-tetradecanoyl-sn-glycerol 3-phosphate <=> ACP + 1,2-ditetradecanoyl-sn-glycerol 3-phosphate  (cytosol)
   Genes: NC_010628_1_4930731_4930063

4. 1-tetradec-7-enoyl-sn-glycerol 3-phosphate O-acyltransferase (n-C14:1), EC 2.3.1.51
   Tetradecenoyl-ACP + 1-tetradec-7-enoyl-sn-glycerol 3-phosphate => ACP + 1,2-ditetradec-7-enoyl-sn-glycerol 3-phosphate  (cytosol)
   Genes: NC_010628_1_4930731_4930063

5. 1-hexadecanoyl-sn-glycerol 3-phosphate O-acyltransferase (n-C16:0), EC 2.3.1.51
   Palmitoyl-ACP + 1-hexadecanoyl-sn-glycerol 3-phosphate => ACP + 1,2-dihexadecanoyl-sn-glycerol 3-phosphate  (cytosol)
   Genes: NC_010628_1_4930731_4930063

6. 1-hexadec-7-enoyl-sn-glycerol 3-phosphate O-acyltransferase (n-C16:1), EC 2.3.1.51
   Hexadecenoyl-ACP + 1-hexadec-9-enoyl-sn-glycerol 3-phosphate => ACP + 1,2-dihexadec-9-enoyl-sn-glycerol 3-phosphate  (cytosol)
   Genes: NC_010628_1_4930731_4930063

7. 1-octadecanoyl-sn-glycerol 3-phosphate O-acyltransferase (n-C18:0), EC 2.3.1.51
   H+ + Octadecanoyl-ACP + 1-octadecanoyl-sn-glycerol 3-phosphate => ACP + 1,2-dioctadecanoyl-sn-glycerol 3-phosphate  (cytosol)
   Genes: NC_010628_1_4930731_4930063

8. 1-octadec-7-enoyl-sn-glycerol 3-phosphate O-acyltransferase (n-C18:1), EC 2.3.1.51
   Octadecenoyl-ACP + 1-octadec-11-enoyl-sn-glycerol 3-phosphate => ACP + 1,2-dioctadec-11-enoyl-sn-glycerol 3-phosphate  (cytosol)
   Genes: NC_010628_1_4930731_4930063

9. palmitoyl-1-acylglycerol-3-phosphate O-acyltransferase, EC 2.3.1.51
   Palmitoyl-CoA + 1-hexadecanoyl-sn-glycerol 3-phosphate => CoA + 1,2-dihexadecanoyl-sn-glycerol 3-phosphate  (cytosol)
   Genes: NC_010628_1_4930731_4930063

10. myristoyl-1-acylglycerol-3-phosphate O-acyltransferase, EC 2.3.1.51
   H+ + Myristoyl-CoA + 1-tetradecanoyl-sn-glycerol 3-phosphate => CoA + 1,2-ditetradecanoyl-sn-glycerol 3-phosphate  (cytosol)
   Genes: NC_010628_1_4930731_4930063

11. stearoyl-1-acylglycerol-3-phosphate O-acyltransferase, EC 2.3.1.51
   H+ + strcoa + 1-octadecanoyl-sn-glycerol 3-phosphate => CoA + 1,2-dioctadecanoyl-sn-glycerol 3-phosphate  (cytosol)
   Genes: NC_010628_1_4930731_4930063

12. isoheptadecanoyl-1-acylglycerol-3-phosphate O-acyltransferase, EC 2.3.1.51
   fa11coa + 1-isoheptadecanoyl-sn-glycerol 3-phosphate => H+ + CoA + 1,2-diisoheptadecanoyl-sn-glycerol 3-phosphate  (cytosol)
   Genes: NC_010628_1_4930731_4930063

13. anteisoheptadecanoyl-1-acylglycerol-3-phosphate O-acyltransferase, EC 2.3.1.51
   fa12coa + 1-anteisoheptadecanoyl-sn-glycerol 3-phosphate => H+ + CoA + 1,2-dianteisoheptadecanoyl-sn-glycerol 3-phosphate  (cytosol)
   Genes: NC_010628_1_4930731_4930063

14. isotetradecanoyl-1-acylglycerol-3-phosphate O-acyltransferase, EC 2.3.1.51
   fa1coa + 1-isotetradecanoyl-sn-glycerol 3-phosphate => H+ + CoA + 1,2-diisotetradecanoyl-sn-glycerol 3-phosphate  (cytosol)
   Genes: NC_010628_1_4930731_4930063

15. isopentadecanoyl-1-acylglycerol-3-phosphate O-acyltransferase, EC 2.3.1.51
   fa3coa + 1-isopentadecanoyl-sn-glycerol 3-phosphate => H+ + CoA + 1,2-diisopentadecanoyl-sn-glycerol 3-phosphate  (cytosol)
   Genes: NC_010628_1_4930731_4930063

16. anteisopentadecanoyl-1-acylglycerol-3-phosphate O-acyltransferase, EC 2.3.1.51
   fa4coa + 1-anteisopentadecanoyl-sn-glycerol 3-phosphate => H+ + CoA + 1,2-dianteisopentadecanoyl-sn-glycerol 3-phosphate  (cytosol)
   Genes: NC_010628_1_4930731_4930063

17. isohexadecanoyl-1-acylglycerol-3-phosphate O-acyltransferase, EC 2.3.1.51
   fa6coa + 1-isohexadecanoyl-sn-glycerol 3-phosphate => H+ + CoA + 1,2-diisohexadecanoyl-sn-glycerol 3-phosphate  (cytosol)
   Genes: NC_010628_1_4930731_4930063